One subsystem of Generated by homology with MetaCyc database (JunGeng/Microbiota-D3), a genome-scale metabolic model of Thomasclavelia ramosa DSM 1402: 4 reactions and 5 genes.

1. arginosuccinate synthetase;argininosuccinate synthase, EC 6.3.4.5
   ATP + L-aspartate + L-citrulline -> AMP + L-arginino-succinate + diphosphate + H+  (system)
   Genes: I6I62_RS00970

2. argininosuccinate lyase;argininosuccinase, EC 4.3.2.1
   L-arginino-succinate <-> L-arginine + fumarate  (system)
   Genes: argH

3. acetylornithine aminotransferase;acetylornithine transaminase;N-acetylornithine aminotransferase, EC 2.6.1.11
   2-oxoglutarate + N-acetyl-L-ornithine <-> N-acetyl-L-glutamate 5-semialdehyde + L-glutamate  (system)
   Genes: I6I62_RS02090

4. carbamoyl phosphate synthase;carbamoyl-phosphate synthetase;carbamoyl phosphate synthetase;glutamine-dependent carbamoyl-phosphate synthase;carbamoyl-phosphate synthase (glutamine-hydrolysing), EC 6.3.5.5
   2 ATP + L-glutamine + hydrogencarbonate + H2O -> 2 ADP + carbamoyl phosphate + L-glutamate + 2 H+ + phosphate  (system)
   Genes: carB or carB or WP_009300698.1

Genes: I6I62_RS00970, argH, I6I62_RS02090, carB, WP_009300698.1

Subsystem: L-arginine biosynthesis III (via N-acetyl-L-citrulline)